# Cardiolipin Biosynthesis CL(14:0/16:1(9Z)/16:1(9Z)/26:0) (SMP0008319, PW009177)

Organism: Saccharomyces cerevisiae
Category: Metabolite Pathway / Metabolic

## Summary
The biosynthesis of cardiolipin (CL) begins in the endoplasmic reticulum. Glycerone phosphate interacts with an NADPH resulting in the release of NADP and glycerol 3-phosphate. Glycerol 3-phosphate reacts with glycerol-3-phosphate O-acyltransferase resulting in the release of 1-acyl-sn-glycerol 3-phosphate (lysophosphatidic acid or LysoPA). The resulting compound reacts with an acyl-CoA via lysophosphatidate acyltransferase, resulting in the release of a phosphatidic acid (PA or 1,2-diacyl-sn-glycerol 3-phosphate). Phosphatidic acid is transported to the mitochondrial outer membrane. Once in, it gets transported into the mitochondrial inner membrane. The phosphatidic acid reacts with cytidine triphosphate through a phosphatidate cytidyltransferase resulting in the release of a CDP-diacylglycerol (CDP-DG). The resulting compound reacts with a glycerol 3-phosphate through a CDP-diacylglycerol-glycerol-3-phosphate 3-phosphatidyltransferase resulting in the release of cytidine monophosphate and phosphatidylglycerophosphate (PGP). PGP reacts with phosphatidylglycerophosphatase GEP4 resulting in the release of phosphatidylglycerol (PG). PG reacts with a CDP-DG through a cardiolipin synthase resulting in the release of CL and cytidine monophosphate. Cardiolipin remodelling begins with the removal of an acyl chain to form 1-monolysocardiolipin (1-MLCL) via the lipase Cld1p. This is followed by the enzyme Taz1p transferring an acyl chain from a phospholipid (e.g. phosphatidylcholine) to reform cardiolipin.

## Proteins
Glycerol-3-phosphate O-acyltransferase 2 (GPT2, P36148); Glycerol-3-phosphate O-acyltransferase 1 (SCT1, P32784); acyl-CoA:lyso-phospholipid acyltransferase (ALE1, Q08548); Probable 1-acyl-sn-glycerol-3-phosphate acyltransferase (SLC1, P33333); Lipase 4 (TGL4, P36165); Lysophosphatidic acid:oleoyl-CoA acyltransferase 1 (LOA1, Q06508); Lipase 5 (TGL5, Q12043); CDP-diacylglycerol--glycerol-3-phosphate 3-phosphatidyltransferase (PGS1, P25578); Phosphatidate cytidylyltransferase, mitochondrial (TAM41, P53230); Phosphatidylglycerophosphatase GEP4, mitochondrial (GEP4, P38812); Protein UPS1, mitochondrial (UPS1, Q05776); Mitochondrial distribution and morphology protein 34 (MDM34, P53083); Phosphatidate cytidylyltransferase (CDS1, P38221); Mitochondrial distribution and morphology protein 35 (MDM35, O60200); Maintenance of mitochondrial morphology protein 1 (MMM1, P41800); Mitochondrial distribution and morphology protein 10 (MDM10, P18409); Mitochondrial distribution and morphology protein 12 (MDM12, Q92328); Cardiolipin synthase (CMP-forming) (CRD1, Q07560); lipase Cldp1 (CENPK1137D_3078, N1P9W4); transacylase Taz1p (CENPK1137D_1833, N1NWI7)

## Metabolites
(2E)-Hexadecenoyl-CoA; 1-MLCL(0:0/14:0/16:1(9Z)/16:1(9Z)); 1-palmitoylglycerol 3-phosphate; 2-MLCL(14:0/16:1(9Z)/16:1(9Z)/0:0); CDP-DG(14:0/16:1(9Z)); CDP-DG(16:1(9Z)/26:0); CL(14:0/16:1(9Z)/16:1(9Z)/26:0); Coenzyme A; Cytidine monophosphate; Cytidine triphosphate; Glycerol 3-phosphate; Glycerone phosphate; Hydrogen Ion; NADP; NADPH; PA(14:0/16:1(9Z)); PG(14:0/16:1(9Z)); PGP(14:0/16:1(9Z)); Palmityl-CoA; Phosphate; Pyrophosphate; Water

## Reactions
1. Hydrogen Ion + Glycerone phosphate + NADPH => NADP + Glycerol 3-phosphate
2. (2E)-Hexadecenoyl-CoA + Glycerol 3-phosphate => Coenzyme A + 1-palmitoylglycerol 3-phosphate; catalysed by Glycerol-3-phosphate O-acyltransferase (GPT2, SCT1)
3. Palmityl-CoA + 1-palmitoylglycerol 3-phosphate => Coenzyme A + PA(14:0/16:1(9Z)); catalysed by oleoyl-CoA: lysophosphatidate acyltransferase (LOA1, ALE1, TGL4, SLC1, TGL5)
4. Transport: PA(14:0/16:1(9Z)) [Mitochondrial Outer Membrane] => PA(14:0/16:1(9Z)) [Inner Membrane]; transporter: Ups1/Mdm35p heterodimer (UPS1, MDM35)
5. Transport: PA(14:0/16:1(9Z)) [Endoplasmic Reticulum] => PA(14:0/16:1(9Z)) [Mitochondrial Outer Membrane]; transporter: ERMES COMPLEX (MMM1, MDM12, MDM10, MDM34)
6. Cytidine triphosphate + Hydrogen Ion + PA(14:0/16:1(9Z)) => CDP-DG(14:0/16:1(9Z)) + Pyrophosphate; catalysed by Phosphatidate cytidylyltransferase (CDS1, TAM41); EC 2.7.7.41
7. CDP-DG(14:0/16:1(9Z)) + Glycerol 3-phosphate => Cytidine monophosphate + PGP(14:0/16:1(9Z)) + Hydrogen Ion; catalysed by CDP-diacylglycerol--glycerol-3-phosphate 3-phosphatidyltransferase (PGS1); EC 2.7.8.5
8. Water + PGP(14:0/16:1(9Z)) => PG(14:0/16:1(9Z)) + Phosphate; catalysed by Phosphatidylglycerophosphatase GEP4, mitochondrial (GEP4); EC 3.1.3.27
9. PG(14:0/16:1(9Z)) + CDP-DG(16:1(9Z)/26:0) => Cytidine monophosphate + Hydrogen Ion + CL(14:0/16:1(9Z)/16:1(9Z)/26:0); catalysed by Cardiolipin synthase (CMP-forming) (CRD1); EC 2.7.8.41
10. CL(14:0/16:1(9Z)/16:1(9Z)/26:0) => CL(14:0/16:1(9Z)/16:1(9Z)/26:0) (the change is not specified)
11. CL(14:0/16:1(9Z)/16:1(9Z)/26:0) => 1-MLCL(0:0/14:0/16:1(9Z)/16:1(9Z)); catalysed by lipase Cldp1 (CENPK1137D_3078)
12. 1-MLCL(0:0/14:0/16:1(9Z)/16:1(9Z)) => 2-MLCL(14:0/16:1(9Z)/16:1(9Z)/0:0)
13. 2-MLCL(14:0/16:1(9Z)/16:1(9Z)/0:0) => 2-MLCL(14:0/16:1(9Z)/16:1(9Z)/0:0) (the change is not specified)
14. 2-MLCL(14:0/16:1(9Z)/16:1(9Z)/0:0) => CL(14:0/16:1(9Z)/16:1(9Z)/26:0); catalysed by transacylase Taz1p (CENPK1137D_1833)

## References
PMID 8196651, PMID 7961476, PMID 15210723, PMID 7476212, PMID 8789261, PMID 9169874, PMID 11544256, PMID 8196765, PMID 24374639, PMID 7608137, PMID 1332308, PMID 8972579, PMID 8203164